Cysteine Metabolism in an organism or community that the file does not name
Subsystem of SRR9275304.asm1 (Gibbons-Lab/2021_microbiome_course_data), a genome-scale metabolic model of an organism or community that the file does not name. It holds 13 reactions and 13 genes.
The model file names no subsystems; reactions are grouped by the subsystem or pathway that their identifiers have in BiGG, VMH, KEGG or MetaCyc, so a group may be only a fragment of its pathway.

reaction | equation | compartment | EC | gene rule | PMID
3SALATAi: 3-sulfino-alanine transaminase (irreversible) | 3-Sulfino-L-alanine + 2-Oxoglutarate + H+ <=> 3-Sulfinopyruvate + L-Glutamate | cytosol | 2.6.1.1 | k141_25_40 | -
AMPTASECG: Alanyl aminopeptidase (cys-gly) | Cys Gly + H2O => L-Cysteine + Glycine | cytosol | 3.4.11.1, 3.4.11.2, 3.4.11.23, 3.4.13.-, 3.4.13.18 | k141_56_19 or k141_61_125 or k141_61_152 | -
CYSDS: Cysteine Desulfhydrase | L-Cysteine + H2O => Hydrogen sulfide + Ammonium + Pyruvate | cytosol | 4.4.1.1, 4.4.1.28, 4.4.1.8 | k141_25_22 or k141_37_181 or k141_37_66 or k141_56_55 | -
CYSS: Cysteine synthase | O-Acetyl-L-serine + Hydrogen sulfide => Acetate + L-Cysteine + H+ | cytosol | 2.5.1.47, 2.5.1.65 | k141_26_10 or k141_56_54 | -
CYSDSF: Cysteine desulfurase | L-Cysteine <=> L-Alanine + Sulfur | cytosol | - | k141_61_125 | -
CYSTA: Cysteine transaminase | 2-Oxoglutarate + L-Cysteine => L-Glutamate + Mercaptopyruvate | cytosol | 2.6.1.1, 2.6.1.3 | k141_25_40 or k141_37_17 | -
CYSS_2: Cysteine synthase | O-Acetyl-L-serine + Hydrogen sulfide => Acetate + L-Cysteine + H+ | cytosol | 2.5.1.47, 2.5.1.65 | k141_56_54 | -
ASPA2 | 3-Sulfino-L-alanine + 2-Oxoglutarate + H+ => 3-Sulfinopyruvate + L-Glutamate | cytosol | - | k141_25_40 | -
PAPSR: Phosphoadenylyl-sulfate reductase (thioredoxin) | 3'-Phosphoadenylyl sulfate + Reduced thioredoxin => 2 H+ + Adenosine 3',5'-bisphosphate + Sulfite + Oxidized thioredoxin | cytosol | 1.8.4.8 | k141_66_21 | -
SERAT: Serine O-acetyltransferase | Acetyl-CoA + L-Serine <=> O-Acetyl-L-serine + CoA | cytosol | 2.3.1.30 | k141_53_188 | -
AHSERL4: Cysteine synthase  Thiosulfate | O-Acetyl-L-serine + Reduced thioredoxin + Thiosulfate => Acetate + L-Cysteine + H+ + Sulfite + Oxidized thioredoxin | cytosol | 2.5.1.47, 2.5.1.49, 4.2.99.8 | k141_26_10 or k141_56_54 | -
SLCYSS: O-acetyl-L-serine sulfhydrylase | O-Acetyl-L-serine + Thiosulfate => Acetate + S-Sulfo-L-cysteine | cytosol | 2.5.1.47 | k141_37_181 or k141_56_54 | -
SCYSSL: S-sulfo-L-cysteine sulfite lyase | 2 Reduced glutathione + S-Sulfo-L-cysteine => L-Cysteine + Oxidized glutathione + H+ + Sulfite | cytosol | - | - | -